Cysteine and methionine metabolism in Lacticaseibacillus thailandensis DSM 22698 = JCM 13996
Subsystem of Lactobacillus thailandensis DSM 22698 = JCM 13996 (Tjmoutinho/Lactobacillus), a genome-scale metabolic model of Lacticaseibacillus thailandensis DSM 22698 = JCM 13996. It holds 12 reactions and 11 genes.
The model file names no subsystems; reactions are grouped by the subsystem or pathway that their identifiers have in BiGG, VMH, KEGG or MetaCyc, so a group may be only a fragment of its pathway.

1. Methylthioadenosine methylthioribohydrolase (rxn01021_c), EC 3.2.2.16, 3.2.2.9
   H2O + 5-Methylthioadenosine <-> Adenine + 5-Methylthio-D-ribose  (cytosol)
   Genes: 1423810_._4_._peg_._224 and 1423810_._4_._peg_._224

2. S-Adenosyl-L-homocysteine homocysteinylribohydrolase (rxn00143_c), EC 3.2.2.9
   H2O + S-Adenosyl-homocysteine <-> Adenine + S-Ribosylhomocysteine  (cytosol)
   Genes: 1423810_._4_._peg_._224 and 1423810_._4_._peg_._224

3. O-acetyl-L-homoserine acetate-lyase (L-homocysteine forming) (rxn06078_c)
   H2S2O3 + O-Acetyl-L-homoserine + trdrd -> Acetate + H+ + Sulfite + Homocysteine + trdox  (cytosol)
   Genes: 1423810_._4_._peg_._1737

4. O-Acetyl-L-homoserine succinate-lyase (adding cysteine) (rxn02302_c), EC 2.5.1.48
   L-Cysteine + O-Acetyl-L-homoserine <-> Acetate + H+ + Cystathionine  (cytosol)
   Genes: 1423810_._4_._peg_._1904

5. S-Adenosyl-L-methionine:L-homocysteine S-methyltransferase (rxn00452_c), EC 2.1.1.10
   S-Adenosyl-L-methionine + Homocysteine -> S-Adenosyl-homocysteine + L-Methionine + H+  (cytosol)
   Genes: 1423810_._4_._peg_._1440

6. 5-Methyltetrahydropteroyltri-L-glutamate:L-homocysteine S-methyltransferase (rxn03052_c), EC 2.1.1.14
   Homocysteine + 5-Methyltetrahydropteroyltri-L-glutamate <-> L-Methionine + Tetrahydropteroyltri-L-glutamate  (cytosol)
   Genes: 1423810_._4_._peg_._1467

7. ATP:L-methionine S-adenosyltransferase (rxn00126_c), EC 2.5.1.6
   H2O + ATP + L-Methionine -> Phosphate + PPi + S-Adenosyl-L-methionine + H+  (cytosol)
   Genes: 1423810_._4_._peg_._835

8. L-Cysteine hydrogen-sulfide-lyase (deaminating; pyruvate-forming) (rxn00566_c), EC 4.1.99.1, 4.4.1.1, 4.4.1.28
   H2O + L-Cysteine -> NH3 + Pyruvate + H+ + H2S  (cytosol)
   Genes: 1423810_._4_._peg_._1903 or 1423810_._4_._peg_._7

9. O4-succinyl-L-homoserine:hydrogen sulfide S-(3-amino-3-carboxypropyl)transferase (rxn05957_c), EC 2.5.1.-, 2.5.1.48
   H2S + O-Succinyl-L-homoserine -> Succinate + Homocysteine  (cytosol)
   Genes: 1423810_._4_._peg_._1737

10. O-acetyl-L-homoserine:hydrogen sulfide S-(3-amino-3-carboxypropyl)transferase (rxn00952_c), EC 2.5.1.49, 4.2.99.10
   H2S + O-Acetyl-L-homoserine -> Acetate + Homocysteine  (cytosol)
   Genes: 1423810_._4_._peg_._1737

11. O-Succinyl-L-homoserine succinate-lyase (deaminating; 2-oxobutanoate-forming) (rxn00740_c), EC 2.5.1.48, 4.3.1.-
   H2O + O-Succinyl-L-homoserine -> NH3 + Succinate + H+ + 2-Oxobutyrate  (cytosol)
   Genes: 1423810_._4_._peg_._1904

12. 3-Mercaptolactate:NAD+ oxidoreductase (rxn02228_c), EC 1.1.1.27
   NAD + 3-Mercaptolactate <-> NADH + H+ + Mercaptopyruvate  (cytosol)
   Genes: 1423810_._4_._peg_._1878 or 1423810_._4_._peg_._669 or 1423810_._4_._peg_._670